# Cardiolipin Biosynthesis CL(i-12:0/a-13:0/a-15:0/21:0) (SMP0408227)

Organism: Mus musculus
Category: Metabolite Pathway / Metabolic

## Summary
Cardiolipin (CL) is an important component of the inner mitochondrial membrane where it constitutes about 20% of the total lipid composition. It is essential for the optimal function of numerous enzymes that are involved in mitochondrial energy metabolism (Wikipedia). Cardiolipin biosynthesis occurs mainly in the mitochondria, but there also exists an alternative synthesis route for CDP-diacylglycerol that takes place in the endoplasmic reticulum. This second route may supplement this pathway. All membrane-localized enzymes are coloured dark green in the image. First, dihydroxyacetone phosphate (or glycerone phosphate) from glycolysis is used by the cytosolic enzyme glycerol-3-phosphate dehydrogenase [NAD(+)] to synthesize sn-glycerol 3-phosphate. Second, the mitochondrial outer membrane enzyme glycerol-3-phosphate acyltransferase esterifies an acyl-group to the sn-1 position of sn-glycerol 3-phosphate to form 1-acyl-sn-glycerol 3-phosphate (lysophosphatidic acid or LPA). Third, the enzyme 1-acyl-sn-glycerol-3-phosphate acyltransferase converts LPA into phosphatidic acid (PA or 1,2-diacyl-sn-glycerol 3-phosphate) by esterifying an acyl-group to the sn-2 position of the glycerol backbone. PA is then transferred to the inner mitochondrial membrane to continue cardiolipin synthesis. Fourth, magnesium-dependent phosphatidate cytidylyltransferase catalyzes the conversion of PA into CDP-diacylglycerol. Fifth, CDP-diacylglycerol--glycerol-3-phosphate 3-phosphatidyltransferase synthesizes phosphatidylglycerophosphate (PGP). Sixth, phosphatidylglycerophosphatase and protein-tyrosine phosphatase dephosphorylates PGP to form phosphatidylglycerol (PG). Last, cardiolipin synthase catalyzes the synthesis of cardiolipin by transferring a phosphatidyl group from a second CDP-diacylglycerol to PG. It requires a divalent metal cation cofactor.

## Proteins
Glycerol-3-phosphate dehydrogenase [NAD(+)], cytoplasmic (Gpd1, P13707); Glycerol-3-phosphate dehydrogenase [NAD(+)], cytoplasmic (Gpd1, Q5DTS5); 1-Acyl-sn-glycerol-3-phosphate acyltransferase epsilon (Agpat5, Q9D1E8); 1-acyl-sn-glycerol-3-phosphate acyltransferase epsilon (Agpat5, Q8CGN6); Phosphatidate cytidylyltransferase 2 (Cds2, Q99L43); Phosphatidate cytidylyltransferase 2 (Cds2, Q6NSU1); CDP-diacylglycerol--glycerol-3-phosphate 3-phosphatidyltransferase, mitochondrial (Pgs1, Q8BHF7); CDP-diacylglycerol--glycerol-3-phosphate 3-phosphatidyltransferase, mitochondrial (Pgs1, Q8R4R7); Phosphatidylglycerophosphatase and protein-tyrosine phosphatase 1 (Ptpmt1, Q66GT5); Phosphatidylglycerophosphatase and protein-tyrosine phosphatase 1 (Ptpmt1, Q9D622); Glycerol-3-phosphate acyltransferase; Cardiolipin synthase

## Genes in the diagram
Gpam, Crls1

## Metabolites
Anteisotridecanoyl-CoA; CDP-DG(i-12:0/a-13:0); Coenzyme A; Cytidine monophosphate; Cytidine triphosphate; Dihydroxyacetone phosphate; Glycerol 3-phosphate; Hydrogen Ion; Isododecanoyl-CoA; LysoPA(i-12:0/0:0); NAD; NADH; PA(i-12:0/a-13:0); PG(16:0/16:0); PGP(i-12:0/a-13:0); Phosphate; Pyrophosphate; Water

## Reactions among these elements
1. Dihydroxyacetone phosphate + NADH => Glycerol 3-phosphate + NAD; enzyme: Glycerol-3-phosphate dehydrogenase [NAD(+)], cytoplasmic (Gpd1)
2. Isododecanoyl-CoA + Glycerol 3-phosphate => Coenzyme A + LysoPA(i-12:0/0:0); enzyme: Glycerol-3-phosphate acyltransferase
3. LysoPA(i-12:0/0:0) + Anteisotridecanoyl-CoA => PA(i-12:0/a-13:0) + Coenzyme A; enzyme: 1-Acyl-sn-glycerol-3-phosphate acyltransferase epsilon
4. Cytidine triphosphate + PA(i-12:0/a-13:0) => Pyrophosphate + CDP-DG(i-12:0/a-13:0); enzyme: Phosphatidate cytidylyltransferase 2
5. CDP-DG(i-12:0/a-13:0) + Glycerol 3-phosphate => PGP(i-12:0/a-13:0) + Cytidine monophosphate; enzyme: CDP-diacylglycerol--glycerol-3-phosphate 3-phosphatidyltransferase, mitochondrial

## References
PMID 3027100, PMID 3755721, PMID 3015943, PMID 1721057, PMID 16682971, PMID 16141072